CfelisWinnie (maureencarey/paradigm): Cholesterol metabolism
Organism: an organism or community that the file does not name
5 reactions and 3 genes.
The model file names no subsystems; reactions are grouped by the subsystem or pathway that their identifiers have in BiGG, VMH, KEGG or MetaCyc, so a group may be only a fragment of its pathway.

1. Cytochrome P450 lanosterol 14 alpha demethylase  NADP (LNS14DM)
   2 H+ + Lanosterol + 3 NADPH + 3 O2 -> 4 4 dimethylcholesta 8 14 24 trienol + Formate + 4 H2O + 3 NADP+  (cytosol)
   Genes: CF000777.mRNA-p1

2. Farnesyltranstransferase (FRTT), EC 2.5.1.29
   Farnesyl diphosphate + Isopentenyl diphosphate -> Geranylgeranyl diphosphate + Diphosphate  (cytosol)
   Genes: CF004034.mRNA-p1

3. 5alpha-cholest-7-en-3beta-ol delta7-delta8-isomerase (CHLSTD78I), EC 5.3.3.5
   5alpha-cholest-8-en-3beta-ol -> 5alpha-Cholest-7-en-3beta-ol  (cytosol)
   Genes: CF002125.mRNA-p1

4. Delta8,24-cholestadien-3beta-ol delta7-delta8-isomerase (CHLSTI_1), EC 5.3.3.5
   Zymosterol -> 5alpha-Cholesta-7,24-dien-3beta-ol  (cytosol)
   Genes: CF002125.mRNA-p1

5. Squalene monooxygenase (SMO), EC 1.14.99.7, 1.14.14.17
   H+ + NADPH + O2 + Squalene -> S Squalene 2 3 epoxide + H2O + NADP+  (cytosol)

Genes: CF000777.mRNA-p1, CF004034.mRNA-p1, CF002125.mRNA-p1